A KEGG organism pathway
Organism: Klebsiella aerogenes EA1509E (Prokaryotes > Bacteria > Enterobacteria > Klebsiella)
Projected from a reference pathway through KEGG orthologs, so not all of it need apply to this organism.

Interactions and regulation (reference wiring, genes placed by orthology):
- Sulfate/Thiosulfate is linked to the complex of CCG28833 [cysA] + CCG28832 [cysW] + CCG28831 [cysU] + CCG28830 [cysP] (relation type not given).
- Orthophosphate is linked to the complex of CCG32581 [pstB] + CCG32580 [pstA] + CCG32579 [pstC] + CCG32578 [pstS] (relation type not given).
- Nitrate/Nitrite/Cyanate is linked to the complex of CCG30550 [nrtC] + CCG30551 [nrtB] + CCG30552 [nrtA] (relation type not given).
- L-Lysine/L-Arginine/L-Ornithine is linked to the complex of CCG28910 [argT]/CCG29829 [argT]/CCG31309 [argT] + CCG28913 [hisQ] + CCG28914 [hisM] + CCG28915 [hisP] (relation type not given).
- L-Glutamine is linked to the complex of CCG31044 [glnQ] + CCG31043 [glnP] + CCG31042 [glnH] (relation type not given).
- Orthophosphoric monoester is linked to the complex of CCG31567 [phnC] + CCG31564 [phnE]/CCG31565 [phnE] + CCG31566 [phnD] (relation type not given).
- L-Histidine is linked to the complex of CCG28915 [hisP] + CCG28913 [hisQ] + CCG28914 [hisM] + CCG28912 [hisJ] (relation type not given).
- Lipopolysaccharide is linked to the complex of CCG29188 [wzt] + CCG29187 [wzm] (relation type not given).
- Taurine is linked to the complex of CCG31587 [tauB] + CCG31588 [tauC] + CCG31586 [tauA] (relation type not given).
- Alkanesulfonate is linked to the complex of CCG30907 [ssuB] + CCG30906 [ssuC] + CCG30440 [ssuA]/CCG30441 [ssuA]/CCG30904 [ssuA] (relation type not given).
- 4-Amino-5-hydroxymethyl-2-methylpyrimidine/N-Formyl-4-amino-5-aminomethyl-2-methylpyrimidine is linked to the complex of CCG29984 [thiZ] + CCG29983 [thiX] + CCG29982 [thiY] (relation type not given).
- L-Arginine is linked to the complex of CCG30977 [artP] + CCG30979 [artQ] + CCG30980 [artM] + CCG30978 [artI] + CCG30981 [artJ]/CCG32184 [artJ] (relation type not given).
- L-Glutamate/L-Aspartate is linked to the complex of CCG31187 [gltL] + CCG31185 [gltJ] + CCG31186 [gltK] + CCG31184 [gltI] (relation type not given).
- Spermidine/Putrescine is linked to the complex of CCG30607 [potA] + CCG30608 [potB] + CCG30609 [potC] + CCG30610 [potD] (relation type not given).
- Thiamine is linked to the complex of CCG31764 [thiQ] + CCG31763 [thiP] + CCG31762 [thiB] (relation type not given).
- Fe3+ is linked to the complex of CCG30400 [afuC]/CCG30732 [afuC] + CCG30401 [afuB]/CCG30733 [afuB] + CCG30402 [afuA]/CCG30734 [afuA] (relation type not given).
- Molybdate is linked to the complex of CCG31109 [modF] + CCG31104 [modC] + CCG31105 [modB] + CCG30452 [modA]/CCG31106 [modA]/CCG31339 [modA] (relation type not given).
- L-Cystine is linked to the complex of CCG29346 [tcyC] + CCG29345 [tcyB] + CCG29343 [tcyA] (relation type not given).
- Lipoprotein is linked to the complex of CCG30625 [lolD] + CCG30624 [lolC_E_F]/CCG30626 [lolC_E_F] (relation type not given).
- Putrescine is linked to the complex of CCG30986 [potI] + CCG30988 [potG] + CCG30989 [potF] + CCG30987 [potH] (relation type not given).
- 2-Aminoethylphosphonate is linked to the complex of CCG32644 [phnV] + CCG32642 [phnT] + CCG32641 [phnS] + CCG32643 [phnU] (relation type not given).
- Lipopolysaccharide is linked to the complex of CCG33102 [lptB] + CCG32082 [lptG] + CCG32083 [lptF] (relation type not given).
- Heme is linked to the complex of CCG33746 [ccmA] + CCG33747 [ccmB] + CCG33748 [ccmC] (relation type not given).
- Maltose/Maltodextrin is linked to the complex of CCG32316 [malK] + CCG32320 [malG] + CCG32319 [malF] + CCG32318 [malE] (relation type not given).
- Betaine/Choline/L-Proline is linked to the complex of CCG33709 [proV] + CCG33708 [proW] + CCG33707 [proX] (relation type not given).
- Betaine/Choline/L-Proline is linked to the complex of CCG29118 [opuA] + CCG29117 [opuBD]/CCG29119 [opuBD] + CCG29116 [opuC] (relation type not given).
- Galactose oligosaccharide/Cyclomaltodextrin/Maltodextrin is linked to CCG32316 [malK] (relation type not given).
- L-Valine/L-Leucine/L-Isoleucine is linked to the complex of CCG29923 [livF]/CCG32902 [livF] + CCG29922 [livG]/CCG32901 [livG] + CCG29921 [livM]/CCG32900 [livM] + CCG29920 [livH]/CCG32899 [livH] + CCG29919 [livK]/CCG32895 [livK]/CCG32898 [livK] (relation type not given).
- Mannitol/D-Sorbitol is linked to CCG32316 [malK] (relation type not given).
- D-Methionine is linked to the complex of CCG30140 [metN]/CCG31620 [metN] + CCG30141 [metI]/CCG31621 [metI] + CCG30139 [metQ] group (CCG30139 [metQ], CCG30294 [metQ], CCG30487 [metQ], CCG31622 [metQ], CCG32670 [metQ]) (relation type not given).
- Oligopeptide is linked to the complex of CCG30521 [oppF] + CCG30522 [oppD] + CCG30523 [oppC] + CCG30524 [oppB] + CCG29726 [oppA]/CCG30525 [oppA]/CCG30868 [oppA] (relation type not given).
- Dipeptide/Heme/5-Aminolevulinate is linked to the complex of CCG32807 [dppF] + CCG32806 [dppD] + CCG32805 [dppC] + CCG32804 [dppB] + CCG29837 [dppA]/CCG29861 [dppA]/CCG32803 [dppA] (relation type not given).
- alpha,alpha-Trehalose/Maltose is linked to CCG32316 [malK] (relation type not given).
- Glutathione is linked to the complex of CCG31018 [gsiA] + CCG29755 [gsiD]/CCG31015 [gsiD] + CCG29754 [gsiC]/CCG31016 [gsiC] + CCG29753 [gsiB]/Dipeptide-binding (relation type not given).
- Nickel(2+) is linked to the complex of CCG32851 [nikE] + CCG32852 [nikD] + CCG32853 [nikC] + CCG32854 [nikB] + CCG32855 [nikA] (relation type not given).
- Phospholipid is linked to the complex of CCG33108 [mlaF] + CCG33109 [mlaE] + CCG33111 [mlaC] + CCG33110 [mlaD] + CCG33112 [mlaB] (relation type not given).
- Vitamin B12 is linked to the complex of CCG30484 [btuD] + CCG30488 [btuC] + CCG31664 [btuF] (relation type not given).
- Coelichelin/Fe-enterobactin is linked to the complex of CCG31242 [fepB] + CCG31245 [fepD] + CCG31247 [fepC] + CCG31246 [fepG] (relation type not given).
- Fe(III)hydroxamate is linked to the complex of CCG31671 [fhuD] + CCG31670 [fhuB] + CCG31672 [fhuC] (relation type not given).
- Zinc cation is linked to the complex of CCG29433 [znuC] + CCG29432 [znuB] + CCG29434 [znuA] (relation type not given).
- Fe2+/Manganese is linked to the complex of CCG29295 [sitB]/CCG33650 [sitB] + CCG29293 [sitD]/CCG33648 [sitD] + CCG29294 [sitC]/CCG33649 [sitC] + CCG29296 [sitA]/CCG33651 [sitA] (relation type not given).
- L-Arabinose is linked to the complex of CCG29409 [araG] + CCG29410 [araH] + CCG29408 [araF] (relation type not given).
- Methyl beta-D-galactoside is linked to the complex of CCG29089 [mglA] + CCG29090 [mglC] + CCG29088 [mglB] (relation type not given).
- D-Xylose is linked to the complex of CCG32776 [xylG]/CCG33347 [xylG] + CCG32775 [xylH]/CCG33346 [xylH] + CCG32777 [xylF]/CCG33348 [xylF] (relation type not given).
- AI-2/D-Ribose/D-Xylose is linked to the complex of CCG32253 [rbsA]/CCG32556 [rbsA] + CCG32254 [rbsC]/CCG32555 [rbsC] + CCG32255 [rbsB]/CCG32554 [rbsB] (relation type not given).
- D-Galactofuranose is linked to the complex of CCG32127 [ytfQ] + CCG32126 [ytfR] + CCG32124 [ytfT]/CCG32125 [ytfT] (relation type not given).
- Erythritol is linked to the complex of CCG31259 [eryE] + CCG31260 [eryF] + CCG31257 [eryG] (relation type not given).
- AI-2 is linked to the complex of CCG33202 [lsrA] + CCG33204 [lsrD] + CCG33203 [lsrC] + CCG33205 [lsrB] (relation type not given).
- sn-Glycerol 3-phosphate is linked to the complex of CCG32067 [ugpC]/CCG32906 [ugpC] + CCG32065 [ugpE]/CCG32905 [ugpE] + CCG32064 [ugpA]/CCG32904 [ugpA] + CCG32068 [ugpB]/CCG32903 [ugpB] (relation type not given).

Genes:
- CCG29922: Branched-chain amino acid transport ATP-binding protein LivG (TC 3.A.1.4.1) [K01995]
- CCG32901: Branched-chain amino acid transport ATP-binding protein LivG (TC 3.A.1.4.1) [K01995]
- CCG29923: Branched-chain amino acid transport ATP-binding protein LivF (TC 3.A.1.4.1) [K01996]
- CCG32902: Branched-chain amino acid transport ATP-binding protein LivF (TC 3.A.1.4.1) [K01996]
- CCG29920: High-affinity branched-chain amino acid transport system permease protein LivH (TC 3.A.1.4.1) [K01997]
- CCG32899: High-affinity branched-chain amino acid transport system permease protein LivH (TC 3.A.1.4.1) [K01997]
- CCG29921: Branched-chain amino acid transport system permease protein LivM (TC 3.A.1.4.1) [K01998]
- CCG32900: Branched-chain amino acid transport system permease protein LivM (TC 3.A.1.4.1) [K01998]
- CCG29919: Branched-chain amino acid ABC transporter, amino acid-binding protein (TC 3.A.1.4.1) [K01999]
- CCG32895: Branched-chain amino acid ABC transporter, amino acid-binding protein (TC 3.A.1.4.1) [K01999]
- CCG32898: High-affinity leucine-specific transport system, periplasmic binding protein LivK (TC 3.A.1.4.1) [K01999]
- CCG33709: L-proline glycine betaine ABC transport system permease protein ProV (TC 3.A.1.12.1) [K02000; EC 7.6.2.9]
- CCG33708: L-proline glycine betaine ABC transport system permease protein ProW (TC 3.A.1.12.1) [K02001]
- CCG33707: L-proline glycine betaine binding ABC transporter protein ProX (TC 3.A.1.12.1) [K02002]
- CCG30400: Probable ABC transporter, ATP-binding subunit [K02010; EC 7.2.2.7]
- CCG30732: Ferric iron ABC transporter, ATP-binding protein [K02010; EC 7.2.2.7]
- CCG30401: Ferric iron ABC transporter, permease protein [K02011]
- CCG30733: Ferric iron ABC transporter, permease protein [K02011]
- CCG30402: Putative ABC transporter, periplasmmic iron binding protein precursor [K02012]
- CCG30734: Ferric iron ABC transporter, iron-binding protein [K02012]
- CCG31104: Molybdenum transport ATP-binding protein ModC (TC 3.A.1.8.1) [K02017; EC 7.3.2.5]
- CCG31105: Molybdenum transport system permease protein ModB (TC 3.A.1.8.1) [K02018]
- CCG30452: Molybdenum-binding periplasmic protein [K02020]
- CCG31106: Molybdenum ABC transporter, periplasmic molybdenum-binding protein ModA (TC 3.A.1.8.1) [K02020]
- CCG31339: Hypothetical ABC transport system, periplasmic component [K02020]
- CCG32581: Phosphate transport ATP-binding protein PstB (TC 3.A.1.7.1) [K02036; EC 7.3.2.1]
- CCG32579: Phosphate transport system permease protein PstC (TC 3.A.1.7.1) [K02037]
- CCG32580: Phosphate transport system permease protein PstA (TC 3.A.1.7.1) [K02038]
- CCG32578: Phosphate ABC transporter, periplasmic phosphate-binding protein PstS (TC 3.A.1.7.1) [K02040]
- CCG31567: Phosphonate ABC transporter ATP-binding protein (TC 3.A.1.9.1) [K02041; EC 7.3.2.2]
- CCG31564: Phosphonate ABC transporter permease protein phnE1 (TC 3.A.1.9.1) [K02042]
- CCG31565: Phosphonate ABC transporter permease protein phnE2 (TC 3.A.1.9.1) [K02042]
- CCG31566: Phosphonate ABC transporter phosphate-binding periplasmic component (TC 3.A.1.9.1) [K02044]
- CCG28833: Sulfate and thiosulfate import ATP-binding protein CysA (EC 3.6.3.25) [K02045; EC 7.3.2.3]
- CCG28831: Sulfate transport system permease protein CysT [K02046]
- CCG28832: Sulfate transport system permease protein CysW [K02047]
- CCG28830: Sulfate and thiosulfate binding protein CysP [K02048]
- CCG31764: Thiamin ABC transporter, ATPase component \/ Thiamine transport ATP-binding protein thiQ [K02062; EC 7.6.2.15]
- CCG31763: Thiamin ABC transporter, transmembrane component [K02063]
- CCG31762: Thiamin ABC transporter, substrate-binding component [K02064]
- CCG33108: Uncharacterized ABC transporter, ATP-binding protein YrbF [K02065]
- CCG33109: Uncharacterized ABC transporter, permease component YrbE [K02066]
- CCG33110: Uncharacterized ABC transporter, periplasmic component YrbD [K02067]
- CCG30140: Methionine ABC transporter ATP-binding protein [K02071]
- CCG31620: Methionine ABC transporter ATP-binding protein [K02071]
- CCG30141: Methionine ABC transporter permease protein [K02072]
- CCG31621: Methionine ABC transporter permease protein [K02072]
- CCG30139: Methionine ABC transporter substrate-binding protein [K02073]
- CCG30294: Methionine ABC transporter substrate-binding protein [K02073]
- CCG30487: Methionine ABC transporter substrate-binding protein [K02073]
- CCG31622: Methionine ABC transporter substrate-binding protein [K02073]
- CCG32670: Methionine ABC transporter substrate-binding protein [K02073]
- CCG33746: ABC transporter involved in cytochrome c biogenesis, ATPase component CcmA [K02193; EC 7.6.2.5]
- CCG33747: ABC transporter involved in cytochrome c biogenesis, CcmB subunit [K02194]
- CCG33748: Cytochrome c-type biogenesis protein CcmC, putative heme lyase for CcmE [K02195]
- CCG33749: Cytochrome c-type biogenesis protein CcmD, interacts with CcmCE [K02196]
- CCG29343: Cystine ABC transporter, periplasmic cystine-binding protein FliY [K02424]
- CCG30958: Macrolide export ATP-binding/permease protein MacB (EC 3.6.3.-) [K05685; EC 7.6.2.-]
- CCG31109: Putative molybdenum transport ATP-binding protein modF [K05776]
- CCG32068: Glycerol-3-phosphate-binding protein [K05813]
- CCG32903: Glycerol-3-phosphate ABC transporter, periplasmic glycerol-3-phosphate-binding protein (TC 3.A.1.1.3) [K05813]
- CCG32064: N-Acetyl-D-glucosamine ABC transport system, permease protein [K05814]
- CCG32904: Glycerol-3-phosphate ABC transporter, permease protein UgpA (TC 3.A.1.1.3) [K05814]
- CCG32065: putative SN-glycerol-3-phosphate transport system permease [K05815]
- CCG32905: Glycerol-3-phosphate ABC transporter, permease protein UgpE (TC 3.A.1.1.3) [K05815]
- CCG32067: Probable sugar ABC transporter, ATP-binding protein [K05816; EC 7.6.2.10]
- CCG32906: Glycerol-3-phosphate ABC transporter, ATP-binding protein UgpC (TC 3.A.1.1.3) [K05816; EC 7.6.2.10]
- CCG29116: Osmoprotectant ABC transporter binding protein YehZ [K05845]
- CCG29117: Osmoprotectant ABC transporter permease protein YehY [K05846]
- CCG29119: Osmoprotectant ABC transporter inner membrane protein YehW [K05846]
- CCG29118: Osmoprotectant ABC transporter ATP-binding subunit YehX [K05847; EC 7.6.2.9]
- CCG30488: Vitamin B12 ABC transporter, permease component BtuC [K06073]
- CCG30484: Vitamin B12 ABC transporter, ATPase component BtuD [K06074; EC 7.6.2.8]
- CCG28984: Putative ATP-binding component of a transport system [K06159]
- CCG32557: Ribose ABC transport system, high affinity permease RbsD (TC 3.A.1.2.1) [K06726; EC 5.4.99.62]
- CCG31664: Vitamin B12 ABC transporter, B12-binding component BtuF [K06858]
- CCG33102: Lipopolysaccharide ABC transporter, ATP-binding protein LptB [K06861; EC 7.5.2.5]
- CCG32083: FIG000988: Predicted permease [K07091]
- CCG33112: Uncharacterized protein YrbB [K07122]
- CCG33111: Uncharacterized ABC transporter, auxiliary component YrbC [K07323]
- CCG29187: O-antigen export system permease protein RfbD [K09690]
- CCG29188: Glutamine transport ATP-binding protein GlnQ (TC 3.A.1.3.2) [K09691; EC 7.5.2.14]
- CCG30624: Lipoprotein releasing system transmembrane protein LolE [K09808]
- CCG30626: Lipoprotein releasing system transmembrane protein LolC [K09808]
- CCG30625: Lipoprotein releasing system ATP-binding protein LolD [K09810; EC 7.6.2.-]
- CCG32893: Cell division protein FtsX [K09811]
- CCG32892: Cell division transporter, ATP-binding protein FtsE (TC 3.A.5.1.1) [K09812]
- CCG29434: Zinc ABC transporter, periplasmic-binding protein ZnuA [K09815]
- CCG29432: Zinc ABC transporter, inner membrane permease protein ZnuB [K09816]
- CCG29433: Zinc ABC transporter, ATP-binding protein ZnuC [K09817; EC 7.2.2.20]
- CCG30981: Arginine ABC transporter, periplasmic arginine-binding protein ArtJ [K09996]
- CCG32184: Arginine ABC transporter, periplasmic arginine-binding protein ArtI [K09996]
- CCG30978: Arginine ABC transporter, periplasmic arginine-binding protein ArtI [K09997]
- CCG30980: Arginine ABC transporter, permease protein ArtM [K09998]
- CCG30979: Arginine ABC transporter, permease protein ArtQ [K09999]
- CCG30977: Arginine ABC transporter, ATP-binding protein ArtP [K10000; EC 7.4.2.1]
- CCG31184: Glutamate Aspartate periplasmic binding protein precursor GltI (TC 3.A.1.3.4) [K10001]
- CCG31186: Glutamate Aspartate transport system permease protein GltK (TC 3.A.1.3.4) [K10002]
- CCG31185: Glutamate Aspartate transport system permease protein GltJ (TC 3.A.1.3.4) [K10003]
- CCG31187: Glutamate Aspartate transport ATP-binding protein GltL (TC 3.A.1.3.4) [K10004; EC 7.4.2.1]
- CCG29345: Cystine ABC transporter, permease protein [K10009]
- CCG29346: Cystine ABC transporter, ATP-binding protein [K10010; EC 7.4.2.1]
- CCG28910: Lysine-arginine-ornithine-binding periplasmic protein precursor (TC 3.A.1.3.1) [K10013]
- CCG29829: Lysine-arginine-ornithine-binding periplasmic protein precursor (TC 3.A.1.3.1) [K10013]
- CCG31309: Histidine ABC transporter, histidine-binding periplasmic protein precursor HisJ (TC 3.A.1.3.1) [K10013]
- CCG28912: Histidine ABC transporter, histidine-binding periplasmic protein precursor HisJ (TC 3.A.1.3.1) [K10014]
- CCG28914: Histidine ABC transporter, permease protein HisM (TC 3.A.1.3.1) [K10015]
- CCG28913: Histidine ABC transporter, permease protein HisQ (TC 3.A.1.3.1) [K10016]
- CCG28915: Histidine ABC transporter, ATP-binding protein HisP (TC 3.A.1.3.1) [K10017; EC 7.4.2.1]
- CCG31042: Glutamine ABC transporter, periplasmic glutamine-binding protein (TC 3.A.1.3.2) [K10036]
- CCG31043: Glutamate transport membrane-spanning protein [K10037]
- CCG31044: Glutamate transport ATP-binding protein [K10038; EC 7.4.2.1]
- CCG32318: Maltose/maltodextrin ABC transporter, substrate binding periplasmic protein MalE [K10108]
- CCG32319: Maltose/maltodextrin ABC transporter, permease protein MalF [K10109]
- CCG32320: Maltose/maltodextrin ABC transporter, permease protein MalG [K10110]
- CCG32316: Maltose/maltodextrin transport ATP-binding protein MalK (EC 3.6.3.19) [K10111; EC 7.5.2.-]
- CCG32255: Ribose ABC transport system, periplasmic ribose-binding protein RbsB (TC 3.A.1.2.1) [K10439]
- CCG32554: Ribose ABC transport system, periplasmic ribose-binding protein RbsB (TC 3.A.1.2.1) [K10439]
- CCG32254: Ribose ABC transport system, permease protein RbsC (TC 3.A.1.2.1) [K10440]
- CCG32555: Ribose ABC transport system, permease protein RbsC (TC 3.A.1.2.1) [K10440]
- CCG32253: Ribose ABC transport system, ATP-binding protein RbsA (TC 3.A.1.2.1) [K10441; EC 7.5.2.7]
- CCG32556: Ribose ABC transport system, ATP-binding protein RbsA (TC 3.A.1.2.1) [K10441; EC 7.5.2.7]
- CCG29408: L-arabinose-binding periplasmic protein precursor AraF (TC 3.A.1.2.2) [K10537]
- CCG29410: L-arabinose transport system permease protein (TC 3.A.1.2.2) [K10538]
- CCG29409: L-arabinose transport ATP-binding protein AraG (TC 3.A.1.2.2) [K10539; EC 7.5.2.12]
- CCG29088: Galactose/methyl galactoside ABC transport system, D-galactose-binding periplasmic protein MglB (TC 3.A.1.2.3) [K10540]
- CCG29090: Galactose/methyl galactoside ABC transport system, permease protein MglC (TC 3.A.1.2.3) [K10541]
- CCG29089: Galactose\/methyl galactoside ABC transport system, ATP-binding protein MglA (EC 3.6.3.17) [K10542; EC 7.5.2.11]
- CCG32777: Xylose ABC transporter, periplasmic xylose-binding protein XylF [K10543]
- CCG33348: L-arabinose-binding periplasmic protein precursor AraF (TC 3.A.1.2.2) [K10543]
- CCG32775: Ribose ABC transport system, permease protein RbsC (TC 3.A.1.2.1) [K10544]
- CCG33346: putative ABC transporter permease protein [K10544]
- CCG32776: D-xylose transport ATP-binding protein XylG [K10545; EC 7.5.2.10]
- CCG33347: ATP-binding protein of sugar ABC transporter [K10545; EC 7.5.2.10]
- CCG33205: Autoinducer 2 (AI-2) ABC transport system, periplasmic AI-2 binding protein LsrB [K10555]
- CCG33203: Autoinducer 2 (AI-2) ABC transport system, membrane channel protein LsrC [K10556]
- CCG33204: Autoinducer 2 (AI-2) ABC transport system, membrane channel protein LsrD [K10557]
- CCG33202: Autoinducer 2 (AI-2) ABC transport system, fused AI2 transporter subunits and ATP-binding component [K10558]
- CCG32126: Putative sugar ABC transport system, ATP-binding protein YtfR (EC 3.6.3.17) [K10820; EC 7.5.2.9]
- CCG30521: Oligopeptide transport ATP-binding protein OppF (TC 3.A.1.5.1) [K10823]
- CCG32851: Nickel transport ATP-binding protein NikE (TC 3.A.1.5.3) [K10824; EC 7.2.2.11]
- CCG31672: Ferric hydroxamate ABC transporter (TC 3.A.1.14.3), ATP-binding protein FhuC [K10829; EC 7.2.2.16]
- CCG31587: Taurine transport ATP-binding protein TauB [K10831; EC 7.6.2.7]
- CCG30610: ABC transporter, periplasmic spermidine putrescine-binding protein PotD (TC 3.A.1.11.1) [K11069]
- CCG30609: Spermidine Putrescine ABC transporter permease component potC (TC_3.A.1.11.1) [K11070]
- CCG30608: Spermidine Putrescine ABC transporter permease component PotB (TC 3.A.1.11.1) [K11071]
- CCG30607: Putrescine transport ATP-binding protein PotA (TC 3.A.1.11.1) [K11072; EC 7.6.2.11]
- CCG30989: Putrescine ABC transporter putrescine-binding protein PotF (TC 3.A.1.11.2) [K11073]
- CCG30986: Putrescine transport system permease protein PotI (TC 3.A.1.11.2) [K11074]
- CCG30987: Putrescine transport system permease protein PotH (TC 3.A.1.11.2) [K11075]
- CCG30988: Putrescine transport ATP-binding protein PotG (TC 3.A.1.11.2) [K11076; EC 7.6.2.16]
- CCG32641: 2-aminoethylphosphonate ABC transporter periplasmic binding component (TC 3.A.1.9.1) [K11081]
- CCG32644: 2-aminoethylphosphonate ABC transporter permease protein II (TC 3.A.1.9.1) [K11082]
- CCG32643: 2-aminoethylphosphonate ABC transporter permease protein I (TC 3.A.1.9.1) [K11083]
- CCG32642: 2-aminoethylphosphonate ABC transporter ATP-binding protein (TC 3.A.1.9.1) [K11084]
- CCG30927: Lipid A export ATP-binding\/permease protein MsbA (EC 3.6.3.25) [K11085; EC 7.5.2.6]
- CCG29296: Manganese ABC transporter, periplasmic-binding protein SitA [K11604]
- CCG33651: Manganese ABC transporter, periplasmic-binding protein SitA [K11604]
- CCG29294: Manganese ABC transporter, inner membrane permease protein SitC [K11605]
- CCG33649: Manganese ABC transporter, inner membrane permease protein SitC [K11605]
- CCG29293: Manganese ABC transporter, inner membrane permease protein SitD [K11606]
- CCG33648: Manganese ABC transporter, inner membrane permease protein SitD [K11606]
- CCG29295: Manganese ABC transporter, ATP-binding protein SitB [K11607]
- CCG33650: Manganese ABC transporter, ATP-binding protein SitB [K11607]
- CCG32082: FIG000906: Predicted Permease [K11720]
- CCG29837: Dipeptide-binding ABC transporter, periplasmic substrate-binding component (TC 3.A.1.5.2) [K12368]
- CCG29861: Dipeptide-binding ABC transporter, periplasmic substrate-binding component (TC 3.A.1.5.2) [K12368]
- CCG32803: Dipeptide-binding ABC transporter, periplasmic substrate-binding component (TC 3.A.1.5.2) [K12368]
- CCG32804: Dipeptide transport system permease protein DppB (TC 3.A.1.5.2) [K12369]
- CCG32805: Dipeptide transport system permease protein DppC (TC 3.A.1.5.2) [K12370]
- CCG32806: Dipeptide transport ATP-binding protein DppD (TC 3.A.1.5.2) [K12371]
- CCG32807: Dipeptide transport ATP-binding protein DppF (TC 3.A.1.5.2) [K12372]
- CCG30878: Putative type I secretion protein, ATP-binding protein [K12541]
- CCG29810: Probable microcin H47 secretion/processing ATP-binding protein mchF (EC 3.4.22.-) [K13409]
- CCG32207: Putative secretion ATPase [K13409]
- CCG29753: Oligopeptide ABC transporter, periplasmic oligopeptide-binding protein OppA (TC 3.A.1.5.1) [K13889]
- Dipeptide-binding (CCG31017): Putative hemin-binding lipoprotein [K13889]
- CCG29754: Dipeptide transport system permease protein DppB (TC 3.A.1.5.2) [K13890]
- CCG31016: Dipeptide transport system permease protein DppB (TC 3.A.1.5.2) [K13890]
- CCG29755: Dipeptide transport system permease protein DppC (TC 3.A.1.5.2) [K13891]
- CCG31015: Dipeptide transport system permease protein DppC (TC 3.A.1.5.2) [K13891]
- CCG31018: Glutothione ABC transporter ATP-binding protein [K13892]
- CCG29059: ABC transporter, periplasmic substrate-binding protein [K13893]
- CCG29058: Oligopeptide transport system permease protein OppB (TC 3.A.1.5.1) [K13894]
- CCG29057: Oligopeptide transport system permease protein OppC (TC 3.A.1.5.1) [K13895]
- CCG29056: Putative ABC transporter ATP-binding protein [K13896]
- CCG29275: Putative ABC iron siderophore transporter, fused permease and ATPase domains [K14698; EC 7.-.-.-]
- CCG29276: Inner membrane ABC-transporter YbtQ [K14699; EC 7.-.-.-]
- CCG31586: Taurine-binding periplasmic protein TauA [K15551]
- CCG31588: Taurine transport system permease protein TauC [K15552]
- CCG30440: ABC-type nitrate/sulfonate/bicarbonate transport systems, periplasmic components [K15553]
- CCG30441: ABC-type nitrate/sulfonate/bicarbonate transport systems, periplasmic components [K15553]
- CCG30904: Alkanesulfonates-binding protein [K15553]
- CCG30906: Alkanesulfonates transport system permease protein [K15554]
- CCG30907: Alkanesulfonates ABC transporter ATP-binding protein \/ Sulfonate ABC transporter, ATP-binding subunit SsuB [K15555; EC 7.6.2.14]
- CCG30552: Nitrate ABC transporter, nitrate-binding protein [K15576]
- CCG30551: Nitrate ABC transporter, permease protein [K15577]
- CCG30550: Nitrate ABC transporter, ATP-binding protein [K15578; EC 7.3.2.4]
- CCG29726: Periplasmic Murein Peptide-Binding Protein MppA [K15580]
- CCG30525: Oligopeptide ABC transporter, periplasmic oligopeptide-binding protein OppA (TC 3.A.1.5.1) [K15580]
- CCG30868: Oligopeptide ABC transporter, periplasmic oligopeptide-binding protein OppA (TC 3.A.1.5.1) [K15580]
- CCG30524: Oligopeptide transport system permease protein OppB (TC 3.A.1.5.1) [K15581]
- CCG30523: Oligopeptide transport system permease protein OppC (TC 3.A.1.5.1) [K15582]
- CCG30522: Oligopeptide transport ATP-binding protein OppD (TC 3.A.1.5.1) [K15583]
- CCG32855: Nickel ABC transporter, periplasmic nickel-binding protein NikA (TC 3.A.1.5.3) [K15584]
- CCG32854: Nickel transport system permease protein NikB (TC 3.A.1.5.3) [K15585]
- CCG32853: Nickel transport system permease protein NikC (TC 3.A.1.5.3) [K15586]
- CCG32852: Nickel transport ATP-binding protein NikD (TC 3.A.1.5.3) [K15587; EC 7.2.2.11]
- CCG29982: Hydroxymethylpyrimidine ABC transporter, substrate-binding component [K15598]
- CCG29983: Hydroxymethylpyrimidine ABC transporter, transmembrane component [K15599]
- CCG29984: ABC transporter ATP-binding protein [K15600]
- CCG30952: Transport ATP-binding protein CydC [K16012]
- CCG30951: Transport ATP-binding protein CydD [K16013]
- CCG31257: Ribose ABC transport system, periplasmic ribose-binding protein RbsB (TC 3.A.1.2.1) [K17202]
- CCG31260: Ribose ABC transport system, permease protein RbsC (TC 3.A.1.2.1) [K17203]
- CCG31259: Ribose ABC transport system, ATP-binding protein RbsA (TC 3.A.1.2.1) [K17204]
- CCG31412: ATP-binding component of a transport system [K18889]
- CCG31411: Multidrug resistance-like ATP-binding protein mdlB [K18890]
- CCG33325: ABC transporter protein IroC [K18895]
- CCG29709: Peptide transport periplasmic protein sapA (TC 3.A.1.5.5) [K19226]
- CCG29708: Peptide transport system permease protein sapB (TC 3.A.1.5.5) [K19227]
- CCG29687: Peptide transport system permease protein sapC (TC 3.A.1.5.5) [K19228]
- CCG29686: Peptide transport system ATP-binding protein SapD (TC 3.A.1.5.5) [K19229]
- CCG29685: Peptide transport system ATP-binding protein sapF (TC 3.A.1.5.5) [K19230]
- CCG32702: Sulfate-binding protein Sbp [K23163]
- CCG31242: Ferric enterobactin-binding periplasmic protein FepB (TC 3.A.1.14.2) [K23185]
- CCG31245: Ferric enterobactin transport system permease protein FepD (TC 3.A.1.14.2) [K23186]
- CCG31246: Ferric enterobactin transport system permease protein FepG (TC 3.A.1.14.2) [K23187]
- CCG31247: Ferric enterobactin transport ATP-binding protein FepC (TC 3.A.1.14.2) [K23188; EC 7.2.2.17, 7.2.2.-]
- CCG31671: Ferric hydroxamate ABC transporter (TC 3.A.1.14.3), periplasmic substrate binding protein FhuD [K23227]
- CCG31670: Ferric hydroxamate ABC transporter (TC 3.A.1.14.3), permease component FhuB [K23228]
- CCG32127: Putative sugar ABC transport system, periplasmic binding protein YtfQ precursor [K23508]
- CCG32124: Putative sugar ABC transport system, permease protein YjfF [K23509]
- CCG32125: Putative sugar ABC transport system, permease protein YtfT [K23509]

Name of this pathway: ABC transporters - Klebsiella aerogenes EA1509E
KEGG pathway ear02010
Class: Environmental Information Processing > Membrane transport
